# Cardiolipin Biosynthesis CL(i-13:0/a-15:0/i-19:0/i-24:0) (SMP0055837, PW056754)

Organism: Homo sapiens
Category: Disease

## Reactions and transport
1. NADH + Dihydroxyacetone phosphate + Hydrogen Ion => NAD + Glycerol 3-phosphate; catalysed by Glycerol-3-phosphate dehydrogenase [NAD(+)], cytoplasmic (GPD1)
2. Isotridecanoyl-CoA + Glycerol 3-phosphate => Coenzyme A + LPA(i-13:0/0:0); catalysed by Glycerol-3-phosphate acyltransferase 1, mitochondrial (GPAM)
3. LPA(i-13:0/0:0) + Anteisopentadecanoyl-CoA => Coenzyme A + PA(i-13:0/a-15:0); catalysed by 1-acyl-sn-glycerol-3-phosphate acyltransferase epsilon (AGPAT5)
4. Cytidine triphosphate + PA(i-13:0/a-15:0) => CDP-DG(i-13:0/a-15:0) + Pyrophosphate; catalysed by Phosphatidate cytidylyltransferase 2 (CDS2); EC 2.7.7.41
5. CDP-DG(i-13:0/a-15:0) + Glycerol 3-phosphate => PGP(i-13:0/a-15:0) + Cytidine monophosphate; catalysed by CDP-diacylglycerol--glycerol-3-phosphate 3-phosphatidyltransferase, mitochondrial (PGS1); EC 2.7.8.5
6. PGP(i-13:0/a-15:0) + Water => PG(i-13:0/a-15:0) + Phosphate; catalysed by Phosphatidylglycerophosphatase and protein-tyrosine phosphatase 1 (PTPMT1)
7. CDP-DG(i-19:0/i-24:0) + PG(i-13:0/a-15:0) => Cytidine monophosphate + CL(i-13:0/a-15:0/i-19:0/i-24:0); catalysed by Cardiolipin synthase (CRLS1)

## Linked pathways
Glycolysis via Dihydroxyacetone phosphate

## Proteins
Phosphatidate cytidylyltransferase 2 (CDS2, O95674); Cardiolipin synthase (CRLS1, Q9UJA2); CDP-diacylglycerol--glycerol-3-phosphate 3-phosphatidyltransferase, mitochondrial (PGS1, Q32NB8); Glycerol-3-phosphate acyltransferase 1, mitochondrial (GPAM, Q9HCL2); Glycerol-3-phosphate dehydrogenase [NAD(+)], cytoplasmic (GPD1, P21695); Phosphatidylglycerophosphatase and protein-tyrosine phosphatase 1 (PTPMT1, Q8WUK0); 1-acyl-sn-glycerol-3-phosphate acyltransferase epsilon (AGPAT5, Q9NUQ2)

## Metabolites
Anteisopentadecanoyl-CoA; CDP-DG(i-13:0/a-15:0); CDP-DG(i-19:0/i-24:0); CL(i-13:0/a-15:0/i-19:0/i-24:0); Coenzyme A; Cytidine monophosphate; Cytidine triphosphate; Dihydroxyacetone phosphate; Glycerol 3-phosphate; Hydrogen Ion; Isotridecanoyl-CoA; LPA(i-13:0/0:0); NAD; NADH; PA(i-13:0/a-15:0); PG(i-13:0/a-15:0); PGP(i-13:0/a-15:0); Phosphate; Pyrophosphate; Water

## Description
Cardiolipin (CL) is an important component of the inner mitochondrial membrane where it constitutes about 20% of the total lipid composition. It is essential for the optimal function of numerous enzymes that are involved in mitochondrial energy metabolism. (Wikipedia) Cardiolipin biosynthesis occurs mainly in the mitochondria, but there also exists an alternative synthesis route for CDP-diacylglycerol that takes place in the endoplasmic reticulum. This second route may supplement this pathway. All membrane-localized enzymes are coloured dark green in the image. First, dihydroxyacetone phosphate (or glycerone phosphate) from glycolysis is used by the cytosolic enzyme glycerol-3-phosphate dehydrogenase [NAD(+)] to synthesize sn-glycerol 3-phosphate. Second, the mitochondrial outer membrane enzyme glycerol-3-phosphate acyltransferase esterifies an acyl-group to the sn-1 position of sn-glycerol 3-phosphate to form 1-acyl-sn-glycerol 3-phosphate (lysophosphatidic acid or LPA). Third, the enzyme 1-acyl-sn-glycerol-3-phosphate acyltransferase converts LPA into phosphatidic acid (PA or 1,2-diacyl-sn-glycerol 3-phosphate) by esterifying an acyl-group to the sn-2 position of the glycerol backbone. PA is then transferred to the inner mitochondrial membrane to continue cardiolipin synthesis. Fourth, magnesium-dependent phosphatidate cytidylyltransferase catalyzes the conversion of PA into CDP-diacylglycerol. Fifth, CDP-diacylglycerol--glycerol-3-phosphate 3-phosphatidyltransferase synthesizes phosphatidylglycerophosphate (PGP). Sixth, phosphatidylglycerophosphatase and protein-tyrosine phosphatase dephosphorylates PGP to form phosphatidylglycerol (PG). Last, cardiolipin synthase catalyzes the synthesis of cardiolipin by transferring a phosphatidyl group from a second CDP-diacylglycerol to PG. It requires a divalent metal cation cofactor. Newly synthesized cardiolipins undergo remodeling, a process carried out by the enzyme tafazzin. A mutated tafazzin gene disrupts this post-synthetic remodeling and causes Barth syndrome (BTHS), an X-linked human disease (PMID: 16973164). BTHS patients seem to lack acyl specificity and consequently, many potential cardiolipin species can exist (PMID: 16226238).

## References
PMID 16678169, PMID 21173190, PMID 22409430, PMID 18238778, PMID 16460752, PMID 24549054, PMID 7772607, PMID 14702039, PMID 17974005